Urea Cycle and Metabolism of amino groups in Cupriavidus necator H16
Subsystem of RehMBEL1391 (m-jahn/genome-scale-models), a genome-scale metabolic model of Cupriavidus necator H16. It holds 18 reactions and 38 genes.

1. acetylornithine deacetylase (ACORND), EC 3.5.1.16
   N2-Acetyl-L-ornithine + H2O -> Acetate + L-Ornithine  (cytosol)
   Genes: H16_B0459 or H16_A1454

2. glutamate N-acetyltransferase (GLUNAC), EC 2.3.1.35
   N2-Acetyl-L-ornithine + L-Glutamate <-> L-Ornithine + N-Acetyl-L-glutamate  (cytosol)
   Genes: H16_A3263

3. acetylglutamate kinase (AGLUK), EC 2.7.2.8
   N-Acetyl-L-glutamate + ATP -> N-Acetyl-L-glutamyl 5-phosphate + ADP  (cytosol)
   Genes: H16_A0208

4. N-acetyl-g-glutamyl-phosphate reductase (ACGPR), EC 1.2.1.38
   N-Acetyl-L-glutamate 5-semialdehyde + NADP+ + Phosphate <-> Nicotinamide adenine dinucleotide phosphate -reduced + N-Acetyl-L-glutamyl 5-phosphate + H+  (cytosol)
   Genes: H16_A0220 or H16_B0337

5. amidase (AMDS3), EC 3.5.1.4
   H2O + 4-Guanidinobutanamide -> 4-Guanidinobutanoate + Ammonium  (cytosol)
   Genes: H16_B2459 or H16_B1874 or H16_A1469

6. monoamine oxidase (MNAO13), EC 1.4.3.4
   H2O + Oxygen + N-Acetylputrescine -> N4-Acetylaminobutanal + H2O2 + Ammonium  (cytosol)
   Genes: H16_A0831

7. aldehyde dehydrogenase (NAD+) (ALHD10), EC 1.2.1.3
   H2O + N4-Acetylaminobutanal + NAD+ -> Nicotinamide adenine dinucleotide -reduced + 2 H+ + 4-Acetamidobutanoate  (cytosol)
   Genes: H16_B0833 or H16_B1735 or H16_B2444 or H16_A0745 or H16_A1114 or H16_B1534 or H16_B0212 or H16_B1835 or H16_A0232 or H16_B0421 or H16_B0737 or H16_B1751 or H16_A1495 or H16_B1960

8. allophanate hydrolase (ALLPH), EC 3.5.1.54
   H2O + 3 H+ + Urea-1-carboxylate -> 2 CO2 + 2 Ammonium  (cytosol)
   Genes: H16_B1758 or H16_A0125

9. arginine decarboxylase (ARGDC), EC 4.1.1.19
   H+ + L-Arginine -> Agmatine + CO2  (cytosol)
   Genes: H16_A2930

10. agmatinase (AGMT), EC 3.5.3.11
   H2O + Agmatine -> Urea + Putrescine  (cytosol)
   Genes: H16_A0044

11. spermidine synthase (SPMS2), EC 2.5.1.16
   S-Adenosylmethioninamine + Putrescine -> 5'-Methylthioadenosine + Spermidine + H+  (cytosol)
   Genes: H16_A2204 or H16_A2643 or H16_A1603 or H16_A2647

12. spermidine synthase (SPMS1), EC 2.5.1.16
   S-Adenosylmethioninamine + Putrescine -> Spermidine + H+ + 5'-Methylthioadenosine  (cytosol)
   Genes: H16_A2204 or H16_A2643 or H16_A1603 or H16_A2647

13. acetylornithine transaminase (AORNT), EC 2.6.1.11
   2-Oxoglutarate + N2-Acetyl-L-ornithine <-> L-Glutamate + N-Acetyl-L-glutamate 5-semialdehyde  (cytosol)
   Genes: H16_A3025

14. glutamate 5-kinase (GLU5K), EC 2.7.2.11
   L-Glutamate + ATP -> L-Glutamate 5-phosphate + ADP  (cytosol)
   Genes: H16_A3249

15. glutamate-5-semialdehyde dehydrogenase (GLU5SD), EC 1.2.1.41
   L-Glutamate 5-phosphate + Nicotinamide adenine dinucleotide phosphate -reduced + H+ -> Phosphate + L-Glutamate 5-semialdehyde + NADP+  (cytosol)
   Genes: H16_A3136

16. N-acetylglutamate synthase (AGLUS), EC 2.3.1.1
   Acetyl-CoA + L-Glutamate -> N-Acetyl-L-glutamate + H+ + CoA  (cytosol)
   Genes: H16_A2343 or H16_A3263

17. aldehyde dehydrogenase (NAD+) (ALHD11), EC 1.2.1.3
   4-Aminobutanal + H2O + NADP+ -> 4-Aminobutanoate + 2 H+ + Nicotinamide adenine dinucleotide phosphate -reduced  (cytosol)
   Genes: H16_B0833 or H16_B1735 or H16_B2444 or H16_A0745 or H16_A1114 or H16_B1534 or H16_B0212 or H16_B1835 or H16_A0232 or H16_B0421 or H16_B0737 or H16_B1751 or H16_A1495 or H16_B1960

18. acetylornithine deacetylase (TOCHECK), EC 3.5.1.14
   nacyllaminoacid + H2O -> laminoacid + carboxylate  (cytosol)
   Genes: H16_B1209 or H16_B0491

Genes: H16_B0459, H16_A1454, H16_A3136, H16_B2459, H16_B1874, H16_A1469, H16_A3263, H16_A0831, H16_A3249, H16_B1758, H16_A0125, H16_A0220, H16_B0337, H16_A2204, H16_A2643, H16_A1603, H16_A2647, H16_A2930, H16_A0208, H16_A2343, H16_A0044, H16_A3025, H16_B0833, H16_B1735, H16_B2444, H16_A0745, H16_A1114, H16_B1534, H16_B0212, H16_B1835, H16_A0232, H16_B0421, H16_B0737, H16_B1751, H16_A1495, H16_B1960, H16_B1209, H16_B0491